Pathway: Lipoic acid metabolism - Dyella sp. M7H15-1
KEGG pathway dye00785
Organism: Dyella sp. M7H15-1 (Prokaryotes > Bacteria > other Gammaproteobacteria > Dyella)
Projected from a reference pathway through KEGG orthologs, so not all of it need apply to this organism.
Class: Metabolism > Metabolism of cofactors and vitamins

## Pyruvate oxidation, pyruvate => acetyl-CoA (module M00307, complete in this genome)
1. Pyruvate + Thiamin diphosphate => 2-(alpha-Hydroxyethyl)thiamine diphosphate. Pyruvate + Thiamin diphosphate <=> 2-(alpha-Hydroxyethyl)thiamine diphosphate + CO2 (R00014, EC 1.2.4.1). Catalysed by pyruvate dehydrogenase E1 component: aceE (EO087_12800).
2. 2-(alpha-Hydroxyethyl)thiamine diphosphate + Enzyme N6-(lipoyl)lysine <=> [Dihydrolipoyllysine-residue acetyltransferase] S-acetyldihydrolipoyllysine + Thiamin diphosphate (R03270, EC 1.2.4.1). Catalysed by pyruvate dehydrogenase E1 component: aceE.
3. [Dihydrolipoyllysine-residue acetyltransferase] S-acetyldihydrolipoyllysine => Acetyl-CoA + Enzyme N6-(dihydrolipoyl)lysine. Acetyl-CoA + Enzyme N6-(dihydrolipoyl)lysine <=> CoA + [Dihydrolipoyllysine-residue acetyltransferase] S-acetyldihydrolipoyllysine (R02569, EC 2.3.1.12). Catalysed by pyruvate dehydrogenase E2 component (dihydrolipoyllysine-residue acetyltransferase): aceF (EO087_12725).
  Alternative to steps 1-3: Pyruvate => Acetyl-CoA. Pyruvate + CoA + NAD+ <=> Acetyl-CoA + CO2 + NADH + H+ (R00209, EC 1.2.1.104). Catalysed by pyruvate dehydrogenase E1 component: aceE; dihydrolipoyl dehydrogenase: lpdA (EO087_07465), lpdA (EO087_12720); pyruvate dehydrogenase E2 component (dihydrolipoyllysine-residue acetyltransferase): aceF.
4. Enzyme N6-(dihydrolipoyl)lysine <=> Enzyme N6-(lipoyl)lysine. Enzyme N6-(dihydrolipoyl)lysine + NAD+ <=> Enzyme N6-(lipoyl)lysine + NADH + H+ (R07618, EC 1.8.1.4). Catalysed by dihydrolipoyl dehydrogenase: lpdA.

## Lipoic acid biosynthesis, plants and bacteria, octanoyl-ACP => dihydrolipoyl-E2/H (module M00881, complete in this genome)
1. Octanoyl-[acp] => [Lipoyl-carrier protein E2]-N6-octanoyl-L-lysine. Octanoyl-[acp] + Lipoyl-carrier protein E2 <=> [Lipoyl-carrier protein E2]-N6-octanoyl-L-lysine + Acyl-carrier protein (R12427, EC 2.3.1.181). Catalysed by lipoyl(octanoyl) transferase: lipB (EO087_14440).
2. [Lipoyl-carrier protein E2]-N6-octanoyl-L-lysine => Enzyme N6-(dihydrolipoyl)lysine. [Lipoyl-carrier protein E2]-N6-octanoyl-L-lysine + [Fe-S] cluster scaffold protein carrying a [4Fe-4S]2+ cluster + 2 S-Adenosyl-L-methionine + 2 Reduced [2Fe-2S] ferredoxin + 8 H+ <=> Enzyme N6-(dihydrolipoyl)lysine + [Fe-S] cluster scaffold protein + 2 Hydrogen sulfide + 4 Fe2+ + 2 L-Methionine + 2 5'-Deoxyadenosine + 2 Oxidized [2Fe-2S] ferredoxin (R12423, EC 2.8.1.8). Catalysed by lipoyl synthase: lipA (EO087_14445).
3. From the substrate of step 1: Octanoyl-[acp] => [Glycine cleavage system H]-N6-octanoyl-L-lysine. Octanoyl-[acp] + Glycine cleavage system H <=> [Glycine cleavage system H]-N6-octanoyl-L-lysine + Acyl-carrier protein (R12428, EC 2.3.1.181). Catalysed by lipoyl(octanoyl) transferase: lipB.
4. [Glycine cleavage system H]-N6-octanoyl-L-lysine => Dihydrolipoylprotein. [Glycine cleavage system H]-N6-octanoyl-L-lysine + [Fe-S] cluster scaffold protein carrying a [4Fe-4S]2+ cluster + 2 S-Adenosyl-L-methionine + 2 Reduced [2Fe-2S] ferredoxin + 8 H+ <=> Dihydrolipoylprotein + [Fe-S] cluster scaffold protein + 2 Hydrogen sulfide + 4 Fe2+ + 2 L-Methionine + 2 5'-Deoxyadenosine + 2 Oxidized [2Fe-2S] ferredoxin (R12424, EC 2.8.1.8). Catalysed by lipoyl synthase: lipA.

## Glycine cleavage system (module M00621, complete in this genome)
1. Glycine + Lipoylprotein <=> [Protein]-S8-aminomethyldihydrolipoyllysine + CO2 (R03425, EC 1.4.4.2). Catalysed by glycine cleavage system P protein (glycine dehydrogenase): gcvP (EO087_01555).
2. [Protein]-S8-aminomethyldihydrolipoyllysine + Tetrahydrofolate <=> Dihydrolipoylprotein + 5,10-Methylenetetrahydrofolate + Ammonia (R04125, EC 2.1.2.10). Catalysed by glycine cleavage system T protein (aminomethyltransferase): gcvT (EO087_08665).
3. Dihydrolipoylprotein <=> Lipoylprotein. Dihydrolipoylprotein + NAD+ <=> Lipoylprotein + NADH + H+ (R03815, EC 1.8.1.4). Catalysed by dihydrolipoyl dehydrogenase: lpdA.
4. From the substrate of step 2: Glycine + Tetrahydrofolate => Ammonia + 5,10-Methylenetetrahydrofolate. Glycine + Tetrahydrofolate + NAD+ <=> 5,10-Methylenetetrahydrofolate + Ammonia + CO2 + NADH + H+ (R01221, EC 1.4.1.27). Catalysed by glycine cleavage system P protein (glycine dehydrogenase): gcvP; dihydrolipoyl dehydrogenase: lpdA; glycine cleavage system T protein (aminomethyltransferase): gcvT; glycine cleavage system H protein: gcvH (EO087_08660).

## Further reactions
  Links Enzyme N6-(dihydrolipoyl)lysine + 2-Methylpropanoyl-CoA and [Dihydrolipoyllysine-residue (2-methylpropanoyl)transferase] S-(2-methylpropanoyl)dihydrolipoyllysine. 2-Methylpropanoyl-CoA + Enzyme N6-(dihydrolipoyl)lysine <=> CoA + [Dihydrolipoyllysine-residue (2-methylpropanoyl)transferase] S-(2-methylpropanoyl)dihydrolipoyllysine (R02662, EC 2.3.1.168). Catalysed by 2-oxoisovalerate dehydrogenase E2 component (dihydrolipoyl transacylase): EO087_01995.
  Links Enzyme N6-(dihydrolipoyl)lysine + (S)-2-Methylbutanoyl-CoA and [Dihydrolipoyllysine-residue (2-methylpropanoyl)transferase] S-(2-methylbutanoyl)dihydrolipoyllysine. (S)-2-Methylbutanoyl-CoA + Enzyme N6-(dihydrolipoyl)lysine <=> CoA + [Dihydrolipoyllysine-residue (2-methylpropanoyl)transferase] S-(2-methylbutanoyl)dihydrolipoyllysine (R03174, EC 2.3.1.168). Catalysed by 2-oxoisovalerate dehydrogenase E2 component (dihydrolipoyl transacylase): EO087_01995.
  Links Enzyme N6-(dihydrolipoyl)lysine + 3-Methylbutanoyl-CoA and [Dihydrolipoyllysine-residue (2-methylpropanoyl)transferase] S-(3-methylbutanoyl)dihydrolipoyllysine. 3-Methylbutanoyl-CoA + Enzyme N6-(dihydrolipoyl)lysine <=> CoA + [Dihydrolipoyllysine-residue (2-methylpropanoyl)transferase] S-(3-methylbutanoyl)dihydrolipoyllysine (R04097, EC 2.3.1.168). Catalysed by 2-oxoisovalerate dehydrogenase E2 component (dihydrolipoyl transacylase): EO087_01995.
  2-Oxoglutarate + Thiamin diphosphate => 3-Carboxy-1-hydroxypropyl-ThPP. 2-Oxoglutarate + Thiamin diphosphate <=> 3-Carboxy-1-hydroxypropyl-ThPP + CO2 (R00621, EC 1.2.4.2). Catalysed by 2-oxoglutarate dehydrogenase E1 component: EO087_07455.
  3-Carboxy-1-hydroxypropyl-ThPP + Enzyme N6-(lipoyl)lysine <=> [Dihydrolipoyllysine-residue succinyltransferase] S-succinyldihydrolipoyllysine + Thiamin diphosphate (R03316, EC 1.2.4.2). Catalysed by 2-oxoglutarate dehydrogenase E1 component: EO087_07455.
  Links Thiamin diphosphate + 3-Methyl-2-oxobutanoic acid and 2-Methyl-1-hydroxypropyl-ThPP. 3-Methyl-2-oxobutanoic acid + Thiamin diphosphate <=> 2-Methyl-1-hydroxypropyl-ThPP + CO2 (R07599, EC 1.2.4.4). Catalysed by 2-oxoisovalerate dehydrogenase E1 component subunit alpha: pdhA (EO087_02005); 2-oxoisovalerate dehydrogenase E1 component subunit beta: EO087_02000; 2-oxoisovalerate dehydrogenase E1 component: EO087_03655.
  Links 2-Methyl-1-hydroxypropyl-ThPP + Enzyme N6-(lipoyl)lysine and Thiamin diphosphate + [Dihydrolipoyllysine-residue (2-methylpropanoyl)transferase] S-(2-methylpropanoyl)dihydrolipoyllysine. 2-Methyl-1-hydroxypropyl-ThPP + Enzyme N6-(lipoyl)lysine <=> [Dihydrolipoyllysine-residue (2-methylpropanoyl)transferase] S-(2-methylpropanoyl)dihydrolipoyllysine + Thiamin diphosphate (R07600, EC 1.2.4.4). Catalysed by 2-oxoisovalerate dehydrogenase E1 component subunit alpha: pdhA; 2-oxoisovalerate dehydrogenase E1 component subunit beta: EO087_02000; 2-oxoisovalerate dehydrogenase E1 component: EO087_03655.
  Links Thiamin diphosphate + 4-Methyl-2-oxopentanoate and 3-Methyl-1-hydroxybutyl-ThPP. 4-Methyl-2-oxopentanoate + Thiamin diphosphate <=> 3-Methyl-1-hydroxybutyl-ThPP + CO2 (R07601, EC 1.2.4.4). Catalysed by 2-oxoisovalerate dehydrogenase E1 component subunit alpha: pdhA; 2-oxoisovalerate dehydrogenase E1 component subunit beta: EO087_02000; 2-oxoisovalerate dehydrogenase E1 component: EO087_03655.
  Links 3-Methyl-1-hydroxybutyl-ThPP + Enzyme N6-(lipoyl)lysine and Thiamin diphosphate + [Dihydrolipoyllysine-residue (2-methylpropanoyl)transferase] S-(3-methylbutanoyl)dihydrolipoyllysine. 3-Methyl-1-hydroxybutyl-ThPP + Enzyme N6-(lipoyl)lysine <=> [Dihydrolipoyllysine-residue (2-methylpropanoyl)transferase] S-(3-methylbutanoyl)dihydrolipoyllysine + Thiamin diphosphate (R07602, EC 1.2.4.4). Catalysed by 2-oxoisovalerate dehydrogenase E1 component subunit alpha: pdhA; 2-oxoisovalerate dehydrogenase E1 component subunit beta: EO087_02000; 2-oxoisovalerate dehydrogenase E1 component: EO087_03655.
  Links Thiamin diphosphate + (S)-3-Methyl-2-oxopentanoic acid and 2-Methyl-1-hydroxybutyl-ThPP. (S)-3-Methyl-2-oxopentanoic acid + Thiamin diphosphate <=> 2-Methyl-1-hydroxybutyl-ThPP + CO2 (R07603, EC 1.2.4.4). Catalysed by 2-oxoisovalerate dehydrogenase E1 component subunit alpha: pdhA; 2-oxoisovalerate dehydrogenase E1 component subunit beta: EO087_02000; 2-oxoisovalerate dehydrogenase E1 component: EO087_03655.
  Links 2-Methyl-1-hydroxybutyl-ThPP + Enzyme N6-(lipoyl)lysine and Thiamin diphosphate + [Dihydrolipoyllysine-residue (2-methylpropanoyl)transferase] S-(2-methylbutanoyl)dihydrolipoyllysine. 2-Methyl-1-hydroxybutyl-ThPP + Enzyme N6-(lipoyl)lysine <=> [Dihydrolipoyllysine-residue (2-methylpropanoyl)transferase] S-(2-methylbutanoyl)dihydrolipoyllysine + Thiamin diphosphate (R07604, EC 1.2.4.4). Catalysed by 2-oxoisovalerate dehydrogenase E1 component subunit alpha: pdhA; 2-oxoisovalerate dehydrogenase E1 component subunit beta: EO087_02000; 2-oxoisovalerate dehydrogenase E1 component: EO087_03655.
  [Dihydrolipoyllysine-residue succinyltransferase] S-glutaryldihydrolipoyllysine => Enzyme N6-(dihydrolipoyl)lysine + Glutaryl-CoA. Glutaryl-CoA + Enzyme N6-(dihydrolipoyl)lysine <=> CoA + [Dihydrolipoyllysine-residue succinyltransferase] S-glutaryldihydrolipoyllysine (R02571, EC 2.3.1.61). Catalysed by 2-oxoglutarate dehydrogenase E2 component (dihydrolipoamide succinyltransferase): odhB (EO087_07460).
  [Dihydrolipoyllysine-residue succinyltransferase] S-succinyldihydrolipoyllysine => Succinyl-CoA + Enzyme N6-(dihydrolipoyl)lysine. Succinyl-CoA + Enzyme N6-(dihydrolipoyl)lysine <=> CoA + [Dihydrolipoyllysine-residue succinyltransferase] S-succinyldihydrolipoyllysine (R02570, EC 2.3.1.61). Catalysed by 2-oxoglutarate dehydrogenase E2 component (dihydrolipoamide succinyltransferase): odhB.

## Modules complete in this genome
  Glycine cleavage system (M00621)
  Pyruvate oxidation, pyruvate => acetyl-CoA (M00307)
  Lipoic acid biosynthesis, plants and bacteria, octanoyl-ACP => dihydrolipoyl-E2/H (M00881)
